Organism: Bos taurus
Category: Metabolite Pathway / Metabolic
Propagated by homology from SMP0018739

Summary
A triglyceride (TG, triacylglycerol, TAG, or triacylglyceride) is an ester derived from glycerol and three fatty acids. Triglycerides are the main constituents of body fat in humans and other animals, as well as vegetable fat. They are also present in the blood to enable the bidirectional transference of adipose fat and blood glucose from the liver, and are a major component of human skin oils (Wikipedia). De novo biosynthesis of triglycerides is also known as the phosphatidic acid pathway, and it is mainly associated with the liver and adipose tissue. All membrane-localized enzymes are coloured dark green in the image. First, dihydroxyacetone phosphate (or glycerone phosphate) from glycolysis is used by the cytosolic enzyme glycerol-3-phosphate dehydrogenase [NAD(+)] to synthesize sn-glycerol 3-phosphate. Second, the mitochondrial outer membrane enzyme glycerol-3-phosphate acyltransferase esterifies an acyl-group to the sn-1 position of sn-glycerol 3-phosphate to form 1-acyl-sn-glycerol 3-phosphate (lysophosphatidic acid or LPA). The next three steps are localized to the endoplasmic reticulum membrane. The enzyme 1-acyl-sn-glycerol-3-phosphate acyltransferase converts LPA into phosphatidic acid (1,2-diacyl-sn-glycerol 3-phosphate) by esterifying an acyl-group to the sn-2 position of the glycerol backbone. Next, magnesium-dependent phosphatidate phosphatase catalyzes the conversion of phosphatidic acid into diacylglycerol. Last, the enzyme diacylglycerol O-acyltransferase synthesizes triacylglycerol from diacylglycerol and a fatty acyl-CoA.

Steps
1. NADH + Dihydroxyacetone phosphate + Hydrogen Ion => NAD + Glycerol 3-phosphate; catalyst: Glycerol-3-phosphate dehydrogenase [NAD(+)], cytoplasmic (GPD1)
2. Stearoyl-CoA + Glycerol 3-phosphate => Coenzyme A + LPA(18:0/0:0); catalyst: Dihydroxyacetone phosphate acyltransferase (GNPAT)
3. Transport: LPA(18:0/0:0) [Mitochondrial Outer Membrane] => LPA(18:0/0:0) [Endoplasmic Reticulum Membrane]
4. LPA(18:0/0:0) + alpha-Linolenoyl-CoA => Coenzyme A + PA(18:0/18:3(9Z,12Z,15Z)); catalyst: 1-acyl-sn-glycerol-3-phosphate acyltransferase alpha (AGPAT1)
5. PA(18:0/18:3(9Z,12Z,15Z)) + Water => DG(18:0/18:3(9Z,12Z,15Z)/0:0) + Phosphate; catalyst: Lipin 1 (LPIN1)
6. DG(18:0/18:3(9Z,12Z,15Z)/0:0) + Eicosatetraenoyl-CoA => Coenzyme A + TG(18:0/18:3(9Z,12Z,15Z)/20:4(8Z,11Z,14Z,17Z)); catalyst: Diacylglycerol O-acyltransferase 1 (DGAT1)

Linked pathways
Glycolysis via Dihydroxyacetone phosphate

Proteins
Glycerol-3-phosphate dehydrogenase [NAD(+)], cytoplasmic (GPD1, Q5EA88); Dihydroxyacetone phosphate acyltransferase (GNPAT, A4IF87); Lipin 1 (LPIN1, E1BPE8); Diacylglycerol O-acyltransferase 1 (DGAT1, Q8MK44); 1-acyl-sn-glycerol-3-phosphate acyltransferase alpha (AGPAT1, Q95JH2)

Metabolites
Coenzyme A; DG(18:0/18:3(9Z,12Z,15Z)/0:0); Dihydroxyacetone phosphate; Eicosatetraenoyl-CoA; Glycerol 3-phosphate; Hydrogen Ion; LPA(18:0/0:0); NAD; NADH; PA(18:0/18:3(9Z,12Z,15Z)); Phosphate; Stearoyl-CoA; TG(18:0/18:3(9Z,12Z,15Z)/20:4(8Z,11Z,14Z,17Z)); Water; alpha-Linolenoyl-CoA

References
PMID 8944226, PMID 16305752, PMID 11860120, PMID 19393038, PMID 11827942, PMID 12077321

Pathway: De Novo Triacylglycerol Biosynthesis TG(18:0/18:3(9Z,12Z,15Z)/20:4(8Z,11Z,14Z,17Z)) (SMP0074665, PW075681)